Isoquinoline alkaloid biosynthesis in Salinibacter ruber (strain DSM 13855 / M31)
Subsystem of Path2Models BMID000000141040, a genome-scale metabolic model of Salinibacter ruber (strain DSM 13855 / M31). It holds 3 reactions and 3 genes.
The model assigns no subsystems; reactions are grouped by the KEGG pathway of their KEGG reaction, so a group may be only a fragment of its pathway. Arrows are two-way because the pipeline did not curate directions.

1. 4-(2-Aminoethyl)-1,2-benzenediol:oxygen oxidoreductase(deaminating)(flavin-containing) (MNXR222_i), EC 1.4.3.21, 1.4.3.4, 1.4.3.6, 1.4.9.2
   H2O + dopamine + dioxygen <-> 3,4-dihydroxyphenylacetaldehyde + NH4(+) + hydrogen peroxide  (intracellular)
   Genes: SRU_0427 or MetaCyc_GCIK_565_MONOMER

2. L-Tyrosine:oxygen oxidoreductase (deaminating) (MNXR14134_i), EC 1.4.3.2
   H(+) + H2O + dioxygen + L-tyrosine zwitterion <-> H(+) + NH4(+) + 3-(4-hydroxyphenyl)pyruvate + hydrogen peroxide  (intracellular)
   Genes: SRU_2128

3. L-tyrosine:2-oxoglutarate aminotransferase (MNXR32524_i), EC 2.6.1.1, 2.6.1.5, 2.6.1.57, 2.6.1.9
   2-oxoglutarate + L-tyrosine zwitterion <-> 3-(4-hydroxyphenyl)pyruvate + L-glutamate  (intracellular)
   Genes: SRU_2128

Genes: SRU_0427, MetaCyc_GCIK_565_MONOMER, SRU_2128